Tepidimicrobiaceae_MAG_12_testmultiplegenomes (TheMEMOLab/SalmonMicrobialGenomeAtlas_SMGA): Ascorbate and aldarate metabolism
Organism: an organism or community that the file does not name
3 reactions and 2 genes.

- D-Galactarate → 5-Dehydro-4-deoxy-D-glucarate + H2O in the cytosol. galactarate dehydratase (EC 4.2.1.42), encoded by Tepidimicrobiaceae_MAG_12__testmultiplegenomes.RAST.CDS.1053.
- D-glucarate(2-) → 5-Dehydro-4-deoxy-D-glucarate + H2O in the cytosol. glucarate dehydratase (EC 4.2.1.40), encoded by Tepidimicrobiaceae_MAG_12__testmultiplegenomes.RAST.CDS.1052.
- D-glucarate(2-) → 2-Dehydro-3-deoxy-D-glucarate + H2O in the cytosol. D-glucarate hydro-lyase, encoded by Tepidimicrobiaceae_MAG_12__testmultiplegenomes.RAST.CDS.1052.